sulfolipid synthesis, eukaryotic pathway in an organism or community that the file does not name
Subsystem of Model Exported from COBRA Toolbox (emilpaulitz/PCM), a genome-scale metabolic model of an organism or community that the file does not name. It holds 3 reactions and 3 genes.

- UDP-6-sulfoquinovose [chloroplast] + [GL0201] DG(16:0/18:2(9Z,12Z)), eukaryotic [chloroplastMembrane] + 10.3011 prot_G01466 [chloroplast] → Uridine diphosphate [chloroplast] + H+, proton [chloroplast] + [GL0501] SQDG(16:0/18:2(9Z,12Z)), eukaryotic [chloroplastMembrane]. sulfoquinovosyl transferase (EC 2.4.1.-), encoded by ATTaz_0_5G10220.
- O2, oxygen [chloroplast] + 2 H+, proton [chloroplast] + 2 Reduced ferredoxin [chloroplast] + [GL0501] SQDG(16:0/18:2(9Z,12Z)), eukaryotic [chloroplastMembrane] + 70.4592 prot_G00730 [chloroplast] → 2 H2O, water [chloroplast] + 2 Oxidized ferredoxin [chloroplast] + [GL0501] SQDG(16:0/18:3(9Z,12Z,15Z)), eukaryotic [chloroplastMembrane]. sn-2 acyl-lipid omega-3 desaturase, chloroplastic (EC 1.14.19.35), encoded by ATTaz_0_3G20180.
- O2, oxygen [chloroplast] + 2 H+, proton [chloroplast] + 2 Reduced ferredoxin [chloroplast] + [GL0501] SQDG(16:0/18:2(9Z,12Z)), eukaryotic [chloroplastMembrane] + 69.0866 prot_G01523 [chloroplast] → 2 H2O, water [chloroplast] + 2 Oxidized ferredoxin [chloroplast] + [GL0501] SQDG(16:0/18:3(9Z,12Z,15Z)), eukaryotic [chloroplastMembrane]. sn-2 acyl-lipid omega-3 desaturase, chloroplastic (EC 1.14.19.35), encoded by ATTaz_0_5G14410.